One subsystem of KBase model GCF_000758685.1, a genome-scale metabolic model of Paenibacillus stellifer: 8 reactions and 6 genes.
The model file names no subsystems; reactions are grouped by the subsystem or pathway that their identifiers have in BiGG, VMH, KEGG or MetaCyc, so a group may be only a fragment of its pathway.

reaction | equation | compartment | EC | gene rule | PMID
N6-Acetyl-LL-2,6-diaminoheptanedioate amidohydrolase | H2O + N-acetyl-LL-2,6-diaminopimelate ⇌ Acetate + LL-2,6-Diaminopimelate | cytosol | 3.5.1.47 | PSTEL_RS11745 | -
LL-2,6-Diaminoheptanedioate 2-epimerase | LL-2,6-Diaminopimelate ⇌ meso-2,6-Diaminopimelate | cytosol | 5.1.1.7 | PSTEL_RS11805 | -
UDP-N-acetylmuramoyl-L-alanyl-D-glutamate:(L)-meso-2,6-diaminoheptanedioate gamma-ligase (ADP-forming) | ATP + meso-2,6-Diaminopimelate + UDP-N-acetylmuramoyl-L-alanyl-D-glutamate → ADP + Phosphate + H+ + UDP-N-acetylmuramoyl-L-alanyl-D-gamma-glutamyl-meso-2-6-diaminopimelate | cytosol | 6.3.2.13 | PSTEL_RS18710 | -
UDP-N-acetylmuramoyl-L-alanyl-D-glutamyl-meso-2,6-diaminoheptanedioate:D-alanyl-D-alanine ligase(ADP-forming) | ATP + Ala-Ala + UDP-N-acetylmuramoyl-L-alanyl-D-gamma-glutamyl-meso-2-6-diaminopimelate → ADP + Phosphate + H+ + UDP-N-acetylmuramoyl-L-alanyl-D-glutamyl-6-carboxy-L-lysyl-D-alanyl- D-alanine | cytosol | 6.3.2.10, 6.3.2.15 | - | -
meso-2,6-diaminoheptanedioate carboxy-lyase (L-lysine-forming) | H+ + meso-2,6-Diaminopimelate → CO2 + L-Lysine | cytosol | 4.1.1.20 | PSTEL_RS17150 | -
rxn03012 | L-2-Amino-6-oxopimelate → H2O + H+ + tetrahydrodipicolinate | cytosol | 3.5.99.- | - | -
acetyl-CoA:2-oxoglutarate C-acetyltransferase (thioester-hydrolysing, carboxymethyl forming) | H2O + Acetyl-CoA + 2-Oxoglutarate → CoA + H+ + Homocitrate | cytosol | 2.3.3.14, 4.1.3.21 | PSTEL_RS10955 and PSTEL_RS20140 | -
2,3,4,5-Tetrahydrodipicolinate:NADP+ oxidoreductase | NADPH + H+ + Dihydrodipicolinate → NADP + tetrahydrodipicolinate | cytosol | 1.3.1.26 | - | -

Genes: PSTEL_RS11805, PSTEL_RS11745, PSTEL_RS18710, PSTEL_RS17150, PSTEL_RS10955, PSTEL_RS20140

Subsystem: Lysine biosynthesis